Thiamine metabolism in Bacillus megaterium QM B1551
Subsystem of AGORA2 Bacillus megaterium QM B1551, a genome-scale metabolic model of Bacillus megaterium QM B1551, version 2.01. It holds 11 reactions and 12 genes.

1. 4-amino-5-hydroxymethyl-2-methylpyrimidine synthetase (AHMMPS)
   5-amino-1-(5-phospho-D-ribosyl)imidazole + Water -> 4-Amino-5-hydroxymethyl-2-methylpyrimidine + glycolaldehyde + 0.5 O2 + hydrogenphosphate  (cytosol)
   Genes: BMQ_RS02230

2. hydroxymethylpyrimidine kinase (ATP) (HMPK1), EC 2.7.1.49
   4-Amino-5-hydroxymethyl-2-methylpyrimidine + ATP -> 4-Amino-2-methyl-5-phosphomethylpyrimidine + ADP + proton  (cytosol)
   Genes: BMQ_RS02730

3. phosphomethylpyrimidine kinase (PMPK), EC 2.7.4.7
   4-Amino-2-methyl-5-phosphomethylpyrimidine + ATP -> 2-Methyl-4-amino-5-hydroxymethylpyrimidine diphosphate + ADP  (cytosol)
   Genes: BMQ_RS02730

4. thiamine-phosphate diphosphorylase (TMPPP), EC 2.5.1.3
   2-Methyl-4-amino-5-hydroxymethylpyrimidine diphosphate + 4-Methyl-5-(2-phosphoethyl)-thiazole + proton -> Diphosphate + Thiamin monophosphate  (cytosol)
   Genes: BMQ_RS10540

5. 4-amino-2-methyl-5-phosphomethylpyrimidine synthetase (AMPMS2)
   5-amino-1-(5-phospho-D-ribosyl)imidazole + Water + Nicotinamide adenine dinucleotide -> 4-Amino-2-methyl-5-phosphomethylpyrimidine + 2 Formate + 3 proton + Nicotinamide adenine dinucleotide - reduced  (cytosol)

6. Glycine oxidase (GLYO), EC 1.4.3.19
   Glycine + O2 -> Hydrogen peroxide + Iminoglycine  (cytosol)
   Genes: BMQ_RS02710

7. Glycine oxidase (GLYO1), EC 1.4.3.19, 1.4.3.3
   Glycine + Water + O2 -> glyoxylate + Hydrogen peroxide + Ammonium  (cytosol)
   Genes: BMQ_RS02710

8. thiazole phosphate synthesis (THZPSN)
   ATP + L-cysteine + 1-deoxy-D-xylulose 5-phosphate + L-tyrosine -> 4-Hydroxy-benzyl alcohol + 4-Methyl-5-(2-phosphoethyl)-thiazole + L-alanine + AMP + Carbon dioxide + Water + proton + Diphosphate  (cytosol)
   Genes: BMQ_RS02715 and (BMQ_RS22280 or BMQ_RS23205) and unknown gene and BMQ_RS02720 and BMQ_RS02725 and unknown gene

9. Thiamin Pyrophosphokinase (Ec 2.7.6.2) (TMDPK)
   ATP + Thiamin -> AMP + proton + Thiamine diphosphate  (cytosol)
   Genes: BMQ_RS20400

10. thiaminase (TMN), EC 3.5.99.2
   Water + Thiamin -> 4-Amino-5-hydroxymethyl-2-methylpyrimidine + 4-Methyl-5-(2-hydroxyethyl)-thiazole + proton  (cytosol)
   Genes: BMQ_RS10455

11. hydroxyethylthiazole kinase (HETZK), EC 2.7.1.50
   4-Methyl-5-(2-hydroxyethyl)-thiazole + ATP -> 4-Methyl-5-(2-phosphoethyl)-thiazole + ADP + proton  (cytosol)
   Genes: BMQ_RS10535

Genes: BMQ_RS02230, BMQ_RS02710, BMQ_RS10535, BMQ_RS02730, BMQ_RS02715, BMQ_RS22280, BMQ_RS23205, BMQ_RS02720, BMQ_RS02725, BMQ_RS20400, BMQ_RS10455, BMQ_RS10540